One subsystem of KBase model GCF_000023925.1, a genome-scale metabolic model of Kytococcus sedentarius DSM 20547: 3 reactions and 3 genes.
The model file names no subsystems; reactions are grouped by the subsystem or pathway that their identifiers have in BiGG, VMH, KEGG or MetaCyc, so a group may be only a fragment of its pathway.

1. 3-Hydroxy-L-kynurenine hydrolase, EC 3.7.1.3
   H2O + 3-Hydroxy-L-kynurenine => L-Alanine + H+ + 3-Hydroxyanthranilate  (cytosol)
   Genes: KSED_RS01045

2. Indole-3-acetamide amidohydrolase, EC 3.5.1.4
   H2O + Indole-3-acetamide => NH3 + Indoleacetate  (cytosol)
   Genes: KSED_RS12955

3. L-tryptophan:oxygen 2,3-oxidoreductase (decyclizing), EC 1.13.11.11, 1.13.11.52
   O2 + L-Tryptophan => N-Formylkynurenine  (cytosol)
   Genes: KSED_RS01060

Genes: KSED_RS01045, KSED_RS12955, KSED_RS01060

Subsystem: Tryptophan metabolism